One subsystem of Shewanella_baltica_S30_bc25_testmultiplegenomes (TheMEMOLab/SalmonMicrobialGenomeAtlas_SMGA), a genome-scale metabolic model of Shewanella baltica: 11 reactions and 19 genes.
The model file names no subsystems; reactions are grouped by the subsystem or pathway that their identifiers have in BiGG, VMH, KEGG or MetaCyc, so a group may be only a fragment of its pathway.

reaction | equation | compartment | EC | gene rule | PMID
hydrogen peroxide hydrogen peroxide oxidoreductase | 2 H2O + O2 → 2 Hydrogen peroxide | cytosol | 1.11.1.21, 1.11.1.6 | Shewanella_baltica_S30_bc25__testmultiplegenomes.RAST.CDS.913 or (Shewanella_baltica_S30_bc25__testmultiplegenomes.RAST.CDS.935 or Shewanella_baltica_S30_bc25__testmultiplegenomes.RAST.CDS.4343) | -
4 hydroxy 2 oxoglutarate glyoxylate lyase pyruvate forming | 4 Hydroxy 2 oxoglutarate ⇌ Pyruvate + Glyoxylate | cytosol | 4.1.3.16, 4.1.3.42 | Shewanella_baltica_S30_bc25__testmultiplegenomes.RAST.CDS.2137 and Shewanella_baltica_S30_bc25__testmultiplegenomes.RAST.CDS.2137 | -
isocitrate glyoxylate lyase succinate forming | Isocitrate → Glyoxylate + Succinate | cytosol | 4.1.3.1 | Shewanella_baltica_S30_bc25__testmultiplegenomes.RAST.CDS.1276 | -
10 Formyltetrahydrofolate amidohydrolase | H2O + 10-Formyltetrahydrofolate → H+ + Formate + 5,6,7,8-Tetrahydrofolate | cytosol | 3.5.1.10 | Shewanella_baltica_S30_bc25__testmultiplegenomes.RAST.CDS.3077 | -
Formate NAD plus oxidoreductase | Nicotinamide adenine dinucleotide + Formate → CO2 + Nicotinamide adenine dinucleotide - reduced | cytosol | 1.17.1.9, 1.2.1.2 | (Shewanella_baltica_S30_bc25__testmultiplegenomes.RAST.CDS.113 or Shewanella_baltica_S30_bc25__testmultiplegenomes.RAST.CDS.4373 or Shewanella_baltica_S30_bc25__testmultiplegenomes.RAST.CDS.4369) or (Shewanella_baltica_S30_bc25__testmultiplegenomes.RAST.CDS.110 or Shewanella_baltica_S30_bc25__testmultiplegenomes.RAST.CDS.111) or Shewanella_baltica_S30_bc25__testmultiplegenomes.RAST.CDS.112 | -
2 Phosphoglycolate phosphohydrolase | H2O + 2-Phosphoglycolate → Phosphate + Glycolate | cytosol | 3.1.3.18 | Shewanella_baltica_S30_bc25__testmultiplegenomes.RAST.CDS.269 or Shewanella_baltica_S30_bc25__testmultiplegenomes.RAST.CDS.2325 or Shewanella_baltica_S30_bc25__testmultiplegenomes.RAST.CDS.2325 or Shewanella_baltica_S30_bc25__testmultiplegenomes.RAST.CDS.2788 | -
hydroxypyruvate aldose ketose isomerase | Hydroxypyruvate ⇌ 2-Hydroxy-3-oxopropanoate | cytosol | 5.3.1.22 | Shewanella_baltica_S30_bc25__testmultiplegenomes.RAST.CDS.2657 | -
Glycerate NAD plus oxidoreductase | Nicotinamide adenine dinucleotide + glyc_R ⇌ H+ + Nicotinamide adenine dinucleotide - reduced + 2-Hydroxy-3-oxopropanoate | cytosol | 1.1.1.60 | Shewanella_baltica_S30_bc25__testmultiplegenomes.RAST.CDS.2776 | -
Glycerate NADP plus oxidoreductase | Nicotinamide adenine dinucleotide phosphate + glyc_R ⇌ H+ + Nicotinamide adenine dinucleotide phosphate - reduced + 2-Hydroxy-3-oxopropanoate | cytosol | 1.1.1.60 | Shewanella_baltica_S30_bc25__testmultiplegenomes.RAST.CDS.2776 | -
3 Hydroxybutanoyl CoA NADP plus oxidoreductase | Nicotinamide adenine dinucleotide phosphate + 3hbcoa_R ⇌ H+ + Nicotinamide adenine dinucleotide phosphate - reduced + Acetoacetyl-CoA | cytosol | 1.1.1.36 | Shewanella_baltica_S30_bc25__testmultiplegenomes.RAST.CDS.4586 | -
L glutamate ferredoxin oxidoreductase transaminating | 2 H+ + 2-Oxoglutarate + L-Glutamine + 2 Reduced ferredoxin → 2 L-Glutamate + 2 Oxidized ferredoxin | cytosol | 1.4.7.1 | Shewanella_baltica_S30_bc25__testmultiplegenomes.RAST.CDS.663 | -

Subsystem: Glyoxylate and dicarboxylate metabolism